Redox Metabolism in an organism or community that the file does not name
Subsystem of SRR9220462.asm1 (Gibbons-Lab/2021_microbiome_course_data), a genome-scale metabolic model of an organism or community that the file does not name. It holds 3 reactions and 4 genes.
The model file names no subsystems; reactions are grouped by the subsystem or pathway that their identifiers have in BiGG, VMH, KEGG or MetaCyc, so a group may be only a fragment of its pathway.

1. Aldehyde dehydrogenase  formaldehyde  NAD, EC 1.2.1.46
   Formaldehyde + H2O + NAD+ => Formate + 2 H+ + NADH  (cytosol)
   Genes: k141_183_42 or k141_253_6
   Rhea 16425, 16426; KEGG R00604; MetaNetX MNXR95732

2. CMCBTFL
   Carboxymycobactin T (R=8 carbon, final carbon is carboxyl group) [cytosol] + Iron (Fe3+) [extracellular space] => Iron(III) chelated carboxymycobactin T (R=8 carbon, final carbon is carboxyl group) [cytosol]
   Genes: k141_144_26 and k141_144_27
   MetaNetX MNXR96798

3. CMCBTFU
   Iron(III) chelated carboxymycobactin T (R=8 carbon, final carbon is carboxyl group) => Carboxymycobactin T (R=8 carbon, final carbon is carboxyl group) + Iron (Fe3+) + H+  (cytosol)
   Genes: k141_144_26 and k141_144_27
   MetaNetX MNXR96799